A KEGG organism pathway
Organism: Candidatus Bathyarchaeota archaeon BA1 (Prokaryotes > Archaea > Bathyarchaeota > unclassified Bathyarchaeota)
The steps and any description are KEGG's general ones. This genome's genes are matched to them by orthology.
Only part of this genome's gene assignments is listed here.

Reactions:
- Acetoacetyl-CoA => Acetyl-CoA. 2 Acetyl-CoA <=> CoA + Acetoacetyl-CoA (R00238, EC 2.3.1.9). Catalysed by acetyl-CoA C-acetyltransferase: AOA65_0022, AOA65_0023, AOA65_0254, AOA65_1171, AOA65_1261.

Name of this pathway: Lysine degradation - Candidatus Bathyarchaeota archaeon BA1
KEGG pathway barc00310
Class: Metabolism > Amino acid metabolism
